Naphthalene degradation in Corynebacterium marinum DSM 44953
Subsystem of KBase model GCF_000835165.1, a genome-scale metabolic model of Corynebacterium marinum DSM 44953. It holds 3 reactions and 1 gene.
The model file names no subsystems; reactions are grouped by the subsystem or pathway that their identifiers have in BiGG, VMH, KEGG or MetaCyc, so a group may be only a fragment of its pathway.

reaction | equation | compartment | EC | gene rule | PMID
salicylate,NADH:oxygen oxidoreductase (1-hydroxylating,decarboxylating) | NADH + O2 + 2 H+ + 3-Methylsalicylate → H2O + NAD + CO2 + 3-Methylcatechol | cytosol | 1.14.13.1 | B840_RS09910 | -
salicylate,NADH:oxygen oxidoreductase (1-hydroxylating,decarboxylating) | NADH + O2 + 2 H+ + m-Cresotic acid → H2O + NAD + CO2 + 4-Methylcatechol | cytosol | 1.14.13.1 | B840_RS09910 | -
salicylate,NADH:oxygen oxidoreductase (1-hydroxylating,decarboxylating) | NADH + O2 + 2 H+ + 4-Hydroxymethylsalicylate → H2O + NAD + CO2 + 4-Hydroxymethylcatechol | cytosol | 1.14.13.1 | B840_RS09910 | -